# Histidine metabolism - Rhizobium sp. SRDI969
KEGG pathway rhis00340
Organism: Rhizobium sp. SRDI969 (Prokaryotes > Bacteria > Alphaproteobacteria > Rhizobium)
The steps and any description are KEGG's general ones. This genome's genes are matched to them by orthology.
Only part of this genome's gene assignments is listed here.
Class: Metabolism > Amino acid metabolism

## Histidine biosynthesis, PRPP => histidine (module M00026, complete in this genome)
Step 1: 5-Phospho-alpha-D-ribose 1-diphosphate <=> 1-(5-Phospho-D-ribosyl)-ATP. 1-(5-Phospho-D-ribosyl)-ATP + Diphosphate <=> ATP + 5-Phospho-alpha-D-ribose 1-diphosphate (R01071, EC 2.4.2.17). Catalysed by ATP phosphoribosyltransferase: hisG (N2A41_02595).
Step 2: 1-(5-Phospho-D-ribosyl)-ATP => Phosphoribosyl-AMP. Reaction R04035.
Step 3: Phosphoribosyl-AMP => 5-(5-Phospho-D-ribosylaminoformimino)-1-(5-phosphoribosyl)-imidazole-4-carboxamide. Phosphoribosyl-AMP + H2O <=> 5-(5-Phospho-D-ribosylaminoformimino)-1-(5-phosphoribosyl)-imidazole-4-carboxamide (R04037, EC 3.5.4.19). Catalysed by phosphoribosyl-AMP cyclohydrolase: hisI (N2A41_10530).
Step 4: 5-(5-Phospho-D-ribosylaminoformimino)-1-(5-phosphoribosyl)-imidazole-4-carboxamide => N-(5'-Phospho-D-1'-ribulosylformimino)-5-amino-1-(5''-phospho-D-ribosyl)-4-imidazolecarboxamide. Reaction R04640.
Step 5: N-(5'-Phospho-D-1'-ribulosylformimino)-5-amino-1-(5''-phospho-D-ribosyl)-4-imidazolecarboxamide => D-erythro-1-(Imidazol-4-yl)glycerol 3-phosphate. Reaction R04558.
Step 6: D-erythro-1-(Imidazol-4-yl)glycerol 3-phosphate => 3-(Imidazol-4-yl)-2-oxopropyl phosphate. Reaction R03457.
Step 7: 3-(Imidazol-4-yl)-2-oxopropyl phosphate <=> L-Histidinol phosphate. Reaction R03243.
Step 8: L-Histidinol phosphate => L-Histidinol. L-Histidinol phosphate + H2O <=> L-Histidinol + Orthophosphate (R03013, EC 3.1.3.15). Catalysed by histidinol-phosphatase: hisN (N2A41_18360).
Step 9: L-Histidinol => L-Histidinal. L-Histidinol + NAD+ <=> L-Histidinal + NADH + H+ (R03012, EC 1.1.1.23). Catalysed by histidinol dehydrogenase: hisD (N2A41_01245).
Step 10: L-Histidinal => L-Histidine. L-Histidinal + H2O + NAD+ <=> L-Histidine + NADH + H+ (R01163, EC 1.1.1.23). Catalysed by histidinol dehydrogenase: hisD.

## Histidine degradation, histidine => N-formiminoglutamate => glutamate (module M00045, partly present)
Step 1: L-Histidine => Urocanate. Reaction R01168.
Step 2: Urocanate => 4-Imidazolone-5-propanoate. 4-Imidazolone-5-propanoate <=> Urocanate + H2O (R02914, EC 4.2.1.49). Catalysed by urocanate hydratase: N2A41_30205.
Step 3: 4-Imidazolone-5-propanoate => N-Formimino-L-glutamate. 4-Imidazolone-5-propanoate + H2O <=> N-Formimino-L-glutamate (R02288, EC 3.5.2.7). Catalysed by imidazolonepropionase: hutI (N2A41_30220).
Step 4: N-Formimino-L-glutamate => N-Formyl-L-glutamate. Reaction R02286.
Step 5: N-Formyl-L-glutamate => L-Glutamate. N-Formyl-L-glutamate + H2O <=> Formate + L-Glutamate (R00525, EC 3.5.1.68). Catalysed by N-formylglutamate deformylase: hutG (N2A41_30210).

## Further reactions
* Imidazole-4-acetaldehyde => Imidazole-4-acetate. Imidazole-4-acetaldehyde + NAD+ + H2O <=> Imidazole-4-acetate + NADH + H+ (R04065, EC 1.2.1.3). Catalysed by aldehyde dehydrogenase (NAD+): N2A41_26375.

## Modules complete in this genome
* Histidine biosynthesis, PRPP => histidine (M00026)
